3-hydroxypropanoate/4-hydroxybutanate cycle in Oribacterium sp. P6A1
Subsystem of Oribacterium_sp._P6A1_[OrispP6A1_FD]-draft (thh32/MiMiC2), a genome-scale metabolic model of Oribacterium sp. P6A1. It holds 24 reactions and 3 genes.

1. Propanoyl-CoA:carbon-dioxide ligase (ADP-forming), EC 6.4.1.3
   ATP + H2CO3 + Propionyl-CoA -> Phosphate + H+ + ADP + D-methylmalonyl-CoA  (cytosol)
   Genes: scaffold00002_68250_69590 and scaffold00013_65523_66872
   KEGG R01859; MetaNetX MNXR103100

2. (S)-3-Hydroxybutanoyl-CoA:NAD+ oxidoreductase, EC 1.1.1.35
   NAD + (S)-3-Hydroxybutyryl-CoA <-> H+ + NADH + Acetoacetyl-CoA  (cytosol)
   Genes: scaffold00025_34129_35013
   KEGG R01975; MetaNetX MNXR100541

3. (S)-3-Hydroxyhexadecanoyl-CoA:NAD+ oxidoreductase, EC 1.1.1.35
   NAD + (S)-3-Hydroxyhexadecanoyl-CoA <-> H+ + NADH + 3-Oxopalmitoyl-CoA  (cytosol)
   Genes: scaffold00025_34129_35013
   KEGG R04737; MetaNetX MNXR100548

4. (S)-3-Hydroxydodecanoyl-CoA:NAD+ oxidoreductase, EC 1.1.1.35
   NAD + (S)-3-Hydroxydodecanoyl-CoA <-> H+ + NADH + 3-Oxododecanoyl-CoA  (cytosol)
   Genes: scaffold00025_34129_35013
   KEGG R04741; MetaNetX MNXR100546

5. (S)-Hydroxydecanoyl-CoA:NAD+ oxidoreductase, EC 1.1.1.35
   NAD + (S)-Hydroxydecanoyl-CoA <-> H+ + NADH + 3-Oxodecanoyl-CoA  (cytosol)
   Genes: scaffold00025_34129_35013
   KEGG R04743; MetaNetX MNXR100545

6. (S)-Hydroxyoctanoyl-CoA:NAD+ oxidoreductase, EC 1.1.1.35
   NAD + (S)-Hydroxyoctanoyl-CoA <-> H+ + NADH + 3-Oxooctanoyl-CoA  (cytosol)
   Genes: scaffold00025_34129_35013
   KEGG R04745; MetaNetX MNXR100544

7. (S)-Hydroxyhexanoyl-CoA:NAD+ oxidoreductase, EC 1.1.1.35
   NAD + (S)-Hydroxyhexanoyl-CoA <-> H+ + NADH + 3-Oxohexanoyl-CoA  (cytosol)
   Genes: scaffold00025_34129_35013
   KEGG R04748; MetaNetX MNXR100543

8. 3alpha,7alpha,24-trihydroxy-5beta-cholestanoyl-CoA:NAD+ oxidoreductase, EC 1.1.1.35
   NAD + 3alpha,7alpha,24-Trihydroxy-5beta-cholestanoyl-CoA <-> H+ + NADH + 3alpha,7alpha-Dihydroxy-5beta-24-oxocholestanoyl-CoA  (cytosol)
   Genes: scaffold00025_34129_35013
   KEGG R04810; MetaNetX MNXR109134

9. 3alpha,7alpha,12alpha,24-tetrahydroxy-5beta-cholestanoyl-CoA:NAD+ oxidoreductase, EC 1.1.1.35
   NAD + 3alpha,7alpha,12alpha,24-Tetrahydroxy-5beta-cholestanoyl-CoA <-> H+ + NADH + 3alpha,7alpha,12alpha-Trihydroxy-5beta-24-oxocholestanoyl-CoA  (cytosol)
   Genes: scaffold00025_34129_35013
   KEGG R04812; MetaNetX MNXR109136

10. 3alpha,7alpha,12alpha,24-tetrahydroxy-5beta-cholestanoyl-CoA:NAD+ oxidoreductase, EC 1.1.1.35
   NAD + (24R,25R)-3alpha,7alpha,12alpha,24-Tetrahydroxy-5beta-cholestan-26- oyl-CoA <-> H+ + NADH + 3alpha,7alpha,12alpha-Trihydroxy-5beta-24-oxocholestanoyl-CoA  (cytosol)
   Genes: scaffold00025_34129_35013

11. (3S)-3-Hydroxyacyl-CoA:NAD+ oxidoreductase, EC 1.1.1.35
   NAD + (Hydroxymethylphenyl)succinyl-CoA <-> H+ + NADH + Benzoylsuccinyl-CoA  (cytosol)
   Genes: scaffold00025_34129_35013
   KEGG R05575; MetaNetX MNXR109693

12. (S)-3-hydroxyacyl-CoA:NAD+ oxidoreductase, EC 1.1.1.35
   H+ + NADH + 3-Oxoadipyl-CoA -> NAD + (3S)-3-Hydroxyadipyl-CoA  (cytosol)
   Genes: scaffold00025_34129_35013
   KEGG R06941; MetaNetX MNXR100555

13. Acetyl-CoA carbon-dioxide ligase, EC 2.1.3.15
   Acetyl-CoA + carboxybiotin -> Malonyl-CoA + BIOT  (cytosol)
   Genes: scaffold00002_68250_69590 and scaffold00013_65523_66872

14. (3S)-3-Hydroxyacyl-CoA:NAD+ oxidoreductase, EC 1.1.1.35
   NAD + (S)-3-Hydroxyacyl-CoA <-> H+ + NADH + 3-Oxoacyl-CoA  (cytosol)
   Genes: scaffold00025_34129_35013
   KEGG R01778; MetaNetX MNXR100551

15. (S)-3-Hydroxytetradecanoyl-CoA:NAD+ oxidoreductase, EC 1.1.1.35
   H+ + NADH + 3-Oxotetradecanoyl-CoA -> NAD + (S)-3-Hydroxytetradecanoyl-CoA  (cytosol)
   Genes: scaffold00025_34129_35013
   KEGG R04739; MetaNetX MNXR100547

16. rxn07680, EC 1.1.1.35
   NAD + 3-Hydroxy-OPC8-CoA <-> H+ + NADH + 3-Oxo-OPC8-CoA  (cytosol)
   Genes: scaffold00025_34129_35013
   KEGG R07890; MetaNetX MNXR111473

17. rxn07684, EC 1.1.1.35
   NAD + 3-Hydroxy-OPC6-CoA <-> H+ + NADH + 3-Oxo-OPC6-CoA  (cytosol)
   Genes: scaffold00025_34129_35013
   KEGG R07894; MetaNetX MNXR111477

18. rxn07688, EC 1.1.1.35
   NAD + 3-Hydroxy-OPC4-CoA <-> H+ + NADH + 3-Oxo-OPC4-CoA  (cytosol)
   Genes: scaffold00025_34129_35013
   KEGG R07898; MetaNetX MNXR111481

19. 3-hydroxy-5-methylhex-4-enoyl-CoA:NAD+ oxidoreductase, EC 1.1.1.35
   NAD + 3-Hydroxy-5-methylhex-4-enoyl-CoA <-> H+ + NADH + 5-Methyl-3-oxo-4-hexenoyl-CoA  (cytosol)
   Genes: scaffold00025_34129_35013
   KEGG R08094; MetaNetX MNXR111673

20. 3-hydroxyacyl-CoA dehydrogenase (3-oxooctadecanoyl-CoA), EC 1.1.1.35
   NAD + (S)-3-Hydroxyoctadecanoyl-CoA -> H+ + NADH + 3-Oxostearoyl-CoA  (cytosol)
   Genes: scaffold00025_34129_35013

21. butanoyl-CoA:carbon-dioxide ligase (ADP-forming), EC 6.4.1.3
   4 H+ + ATP + H2CO3 + Butyryl-CoA -> Phosphate + ADP + Ethylmalonyl-CoA  (cytosol)
   Genes: scaffold00002_68250_69590 and scaffold00013_65523_66872
   KEGG R08924; MetaNetX MNXR112415

22. 3-Hydroxy-2-methylpropanoate:NAD+ oxidoreductase, EC 1.1.1.35
   NAD + (2R)-3-hydroxy-2-methylpropanoate <-> H+ + NADH + (2S)-2-methyl-3-oxopropanoate  (cytosol)
   Genes: scaffold00025_34129_35013

23. biotin-carboxyl-carrier-protein:carbon-dioxide ligase (ADP-forming), EC 6.3.4.14
   ATP + H2CO3 + Holo-[carboxylase] -> Phosphate + H+ + ADP + Carboxybiotin-carboxyl-carrier protein  (cytosol)
   Genes: scaffold00002_68250_69590 and scaffold00013_65523_66872
   KEGG R04385; MetaNetX MNXR96330

24. Acetyl-CoA:carbon-dioxide ligase (ADP-forming), EC 2.1.3.15
   Acetyl-CoA + Carboxybiotin-carboxyl-carrier protein -> Malonyl-CoA + Holo-[carboxylase]  (cytosol)
   Genes: scaffold00002_68250_69590 and scaffold00013_65523_66872
   KEGG R04386; MetaNetX MNXR95220

Genes: scaffold00002_68250_69590, scaffold00013_65523_66872, scaffold00025_34129_35013